Modeling: Transport, mitochondria in an organism or community that the file does not name
Subsystem of iRJ1321_auto (svooss/iSO1949_N_oceanica-GEM), a genome-scale metabolic model of an organism or community that the file does not name. It holds 54 reactions and 24 genes.

reaction | equation | compartment | EC | gene rule | PMID
Trsabine3salatsabinem: 3-Sulfino-L-alanine transport, cytosol | 3-Sulfino-L-alanine [cytoplasm] <=> 3-Sulfino-L-alanine [mitochondrion] | several | - | - | -
TrsabineACCOAtmsabinec: Acetyl-CoA:CoA antiporter, mitochondrial | Acetyl coenzyme A [cytoplasm] + CoA [mitochondrion] <=> CoA [cytoplasm] + Acetyl coenzyme A [mitochondrion] | several | - | Naga_102884g1 | -
TrsabineACtsabinem: acetate transport, mitochondrial | Acetate [cytoplasm] <=> Acetate [mitochondrion] | several | - | - | -
TrsabineALAtsabinem: Amino acid transporter (ala-L), mitochondrial | H+ [cytoplasm] + L-Alanine [cytoplasm] <=> L-Alanine [mitochondrion] + H+ [mitochondrion] | several | - | Naga_100002g110 or Naga_100069g20 | -
TrsabineAMETt2msabinec: S-Adenosyl-L-methionine reversible transport, mitochondrial | S-Adenosyl-L-homocysteine [cytoplasm] + S-Adenosyl-L-methionine [mitochondrion] <=> S-Adenosyl-L-methionine [cytoplasm] + S-Adenosyl-L-homocysteine [mitochondrion] | several | - | - | -
TrsabineATPsabineLPARENsabine3hsabineRPARENsabinetmsabinec: ADP/ATP transporter, mitochondrial | Adenosine 5-triphosphate [cytoplasm] + Adenosine 5-diphosphate [mitochondrion] + 3 H+ [mitochondrion] => 3 H+ [cytoplasm] + Adenosine 5-diphosphate [cytoplasm] + Adenosine 5-triphosphate [mitochondrion] | several | - | Naga_100005g52 or Naga_100005g52 or Naga_100041g40 or Naga_100024g22 | -
Trsabinec140msabinec: fatty acid transport (14:0) | Tetradecanoate [mitochondrion] <=> Tetradecanoate [cytoplasm] | several | - | - | -
TrsabineC160COAtm: palmitoyl-CoA transport (mitochondria) | Hexadecanoyl-CoA [mitochondrion] <=> Hexadecanoyl-CoA [cytoplasm] | several | - | - | -
TrsabineC40COAtm: butanoyl-CoA transport (mitochondria) | Butanoyl-CoA [cytoplasm] <=> Butanoyl-CoA [mitochondrion] | several | - | - | -
TrsabineCITRLtsabinem: citrulline transport via diffusion, mitochondria | L-Citrulline [mitochondrion] <=> L-Citrulline [cytoplasm] | several | - | - | -
TrsabineCO2tsabinem: CO2 transport, mitochondrial | CO2 [mitochondrion] <=> CO2 [cytoplasm] | several | - | - | -
TrsabineCYStsabinem: cysteine transport, mitochondria | L-Cysteine [cytoplasm] <=> L-Cysteine [mitochondrion] | several | - | - | -
TrsabineDCTPtmsabinec: Deoxynucleotide carrier (dctp), mitochondrial | 2-Deoxycytidine diphosphate [cytoplasm] + Deoxycytidine 5-triphosphate [mitochondrion] <=> 2-Deoxycytidine diphosphate [mitochondrion] + Deoxycytidine 5-triphosphate [cytoplasm] | several | - | Naga_100041g40 | -
TrsabineDGTPtsabinem: Deoxynucleotide carrier (dgtp), mitochondrial | 2-Deoxyguanosine 5-diphosphate [cytoplasm] + 2-Deoxyguanosine 5-triphosphate [mitochondrion] <=> 2-Deoxyguanosine 5-diphosphate [mitochondrion] + 2-Deoxyguanosine 5-triphosphate [cytoplasm] | several | - | Naga_100041g40 | -
TrsabineDHORStmsabinec: (S)-Dihydroorotate transport via diffusion, mitochondria | (S)-Dihydroorotate [mitochondrion] <=> (S)-Dihydroorotate [cytoplasm] | several | - | - | -
TrsabineDsabineDASHsabineLACtsabinem: D-lactate transport, mitochondrial | H+ [cytoplasm] + D-Lactate [cytoplasm] <=> H+ [mitochondrion] + D-Lactate [mitochondrion] | several | - | - | -
TrsabineETOHtsabinem: ethanol transport to mitochondria (diffusion) | Ethanol [cytoplasm] <=> Ethanol [mitochondrion] | several | - | - | -
TrsabineFADH2tsabinem: FADH2 transport, mitochondria | FADH2 [cytoplasm] <=> FADH2 [mitochondrion] | several | - | - | -
TrsabineFADtsabinem: FAD transport by free diffusion, mitochondria | Flavin adenine dinucleotide [cytoplasm] <=> Flavin adenine dinucleotide [mitochondrion] | several | - | - | -
TrsabineFRDPtsabinem: farnesyl pyrophosphate transport, mitochondria | Farnesyl diphosphate [cytoplasm] <=> Farnesyl diphosphate [mitochondrion] | several | - | - | -
TrsabineGLNtsabinem: Vacuolar amino acid transporter (gln-L), mitochondrial | H+ [cytoplasm] + L-Glutamine [cytoplasm] <=> L-Glutamine [mitochondrion] + H+ [mitochondrion] | several | - | Naga_100115g17 | -
TrsabineGLUtsabinem: Amino acid transporter (glu-L), mitochondrial | L-Glutamate [cytoplasm] + H+ [cytoplasm] <=> L-Glutamate [mitochondrion] + H+ [mitochondrion] | several | - | - | -
Trsabineglyl3ptsabinem: sn-Glycerol 3-phosphatet, mitochondria | sn-Glycerol 3-phosphate [cytoplasm] <=> sn-Glycerol 3-phosphate [mitochondrion] | several | - | - | -
TrsabineGLYtsabinem: Amino acid transporter (gly), mitochondrial | H+ [mitochondrion] + Glycine [mitochondrion] <=> H+ [cytoplasm] + Glycine [cytoplasm] | several | - | Naga_100002g110 or Naga_100069g20 | -
TrsabineH2O2tsabinem: hydrogen peroxide transport via diffusion, mitochondria | Hydrogen peroxide [cytoplasm] <=> Hydrogen peroxide [mitochondrion] | several | - | - | -
TrsabineH2Otsabineh: H2O transport, Chloroplast | H2O [cytoplasm] <=> H2O [chloroplast] | several | - | Naga_100052g4 or Naga_100379g5 | -
TrsabineH2Otsabinem: H2O transport, mitochondrial | H2O [cytoplasm] <=> H2O [mitochondrion] | several | - | Naga_100052g4 or Naga_100379g5 | -
TrsabineHCO3sabineLPARENsabinehsabineRPARENsabinetmisabinem: hco3 transport, mitochondria | H+ [cytoplasm] + Bicarbonate [cytoplasm] => H+ [mitochondrion] + Bicarbonate [mitochondrion] | several | - | - | -
TrsabineHCYStsabinem: homocysteine transport, mitochondria | L-Homocysteine [cytoplasm] <=> L-Homocysteine [mitochondrion] | several | - | - | -
TrsabineLYStsabinem: Amino acid transporter (Lys-L), mitochondria | H+ [mitochondrion] + L-Lysine [mitochondrion] <=> H+ [cytoplasm] + L-Lysine [cytoplasm] | several | - | - | -
TrsabineMETHFtsabinem: 5,10-Methenyltetrahydrofolate uptake carrier, mitochondria | H+ [cytoplasm] + 5,10-Methenyltetrahydrofolate [cytoplasm] <=> H+ [mitochondrion] + 5,10-Methenyltetrahydrofolate [mitochondrion] | several | - | Naga_100005g53 | -
TrsabineMETtsabinem: methionine transport, mitochondria | L-Methionine [cytoplasm] <=> L-Methionine [mitochondrion] | several | - | - | -
TrsabineMLTHFtsabinem: 5,10-Methylenetetrahydrofolate uptake carrier, mitochondria | H+ [cytoplasm] + (6R)-5,10-Methylenetetrahydrofolate [cytoplasm] <=> H+ [mitochondrion] + (6R)-5,10-Methylenetetrahydrofolate [mitochondrion] | several | - | Naga_100005g53 | -
TrsabineNADHtm: nadh transport, mitochondrial | Reduced nicotinamide adenine dinucleotide [cytoplasm] => Reduced nicotinamide adenine dinucleotide [mitochondrion] | several | - | - | -
TrsabineNADtm: nad transport, mitochondrial | NAD+ [cytoplasm] <=> NAD+ [mitochondrion] | several | - | - | -
TrsabineNH3tsabinem: ammonia transport, mitochondria | Ammonia [cytoplasm] + H+ [cytoplasm] <=> Ammonia [mitochondrion] + H+ [mitochondrion] | several | - | - | -
TrsabineO2tmrsabinem: O2 transport (diffusion) | Oxygen [cytoplasm] <=> Oxygen [mitochondrion] | several | - | - | -
TrsabinePIcsabinem: Phosphate carrier, mitochondrial | Orthophosphate [cytoplasm] <=> Orthophosphate [mitochondrion] | several | - | Naga_100172g12 or Naga_100172g12 or Naga_100170g5 or Naga_100100g14 or Naga_100010g85 | -
TrsabinePROtsabinem: Proline/H+ symporter, mitochondrial | H+ [cytoplasm] + L-Proline [cytoplasm] <=> H+ [mitochondrion] + L-Proline [mitochondrion] | several | - | Naga_100251g5 or Naga_100251g3 or Naga_100496g3 | -
TrsabineSERtsabinem: Amino acid transporter (ser-L), mitochondrial | H+ [cytoplasm] + L-Serine [cytoplasm] <=> H+ [mitochondrion] + L-Serine [mitochondrion] | several | - | Naga_100002g110 or Naga_100069g20 | -
TrsabineSO4tsabinem: Sulfate transporter, mitochondrial | Sulfate [mitochondrion] <=> Sulfate [cytoplasm] | several | - | - | -
TrsabineSUCFUMtmrsabinem: Succinate/fumarate antiporter, mitochondrial | Succinate [cytoplasm] + Fumarate [mitochondrion] <=> Fumarate [cytoplasm] + Succinate [mitochondrion] | several | - | Naga_100025g13 or Naga_100723g1 | -
TrsabineTHFtsabinem: Tetrahydrofolate uptake carrier, mitochondria | H+ [cytoplasm] + Tetrahydrofolate [cytoplasm] <=> H+ [mitochondrion] + Tetrahydrofolate [mitochondrion] | several | - | Naga_100005g53 | -
TrsabineTHRtsabinem: Amino acid transporter (thr-L), mitochondrial | H+ [cytoplasm] + L-Threonine [cytoplasm] <=> H+ [mitochondrion] + L-Threonine [mitochondrion] | several | - | Naga_100002g110 or Naga_100069g20 | -
TrsabineTYRtsabinem: Tyrosine permease, mitochondrial | H+ [cytoplasm] + L-Tyrosine [cytoplasm] <=> H+ [mitochondrion] + L-Tyrosine [mitochondrion] | several | - | Naga_100115g17 | -
TrsabineVALtsabinem: Amino acid transporter (val-L), mitochondrial | H+ [cytoplasm] + L-Valine [cytoplasm] <=> H+ [mitochondrion] + L-Valine [mitochondrion] | several | - | Naga_100002g110 or Naga_100069g20 | -
TrsabineAKGICITtmsabinec: Dicarboxylate/tricarboxylate carrier (akg:icit), mitochondrial | 2-Oxoglutarate [mitochondrion] + Isocitrate [cytoplasm] <=> 2-Oxoglutarate [cytoplasm] + Isocitrate [mitochondrion] | several | - | Naga_100004g149 or Naga_100684g4 | -
TrsabineMALICITtsabinem: Dicarboxylate/tricarboxylate carrier (mal:icit), mitochondrial | Isocitrate [mitochondrion] + L-Malate [cytoplasm] <=> L-Malate [mitochondrion] + Isocitrate [cytoplasm] | several | - | Naga_100004g149 or Naga_100684g4 | -
TrsabineMALCITtsabinem: Dicarboxylate/tricarboxylate carrier (MAL:CIT), mitochondrial | L-Malate [cytoplasm] + Citrate [mitochondrion] <=> L-Malate [mitochondrion] + Citrate [cytoplasm] | several | - | - | -
TrsabineMALOAAtsabinem: Dicarboxylate/tricarboxylate carrier (mal:oaa), mitochondrial | Oxaloacetate [cytoplasm] + L-Malate [mitochondrion] <=> Oxaloacetate [mitochondrion] + L-Malate [cytoplasm] | several | - | Naga_100004g149 or Naga_100684g4 | -
TrsabineARGsabineDASHsabineLtsabinem: arginine transport, mitochondria | L-Arginine [cytoplasm] <=> L-Arginine [mitochondrion] | several | - | - | -
TrsabineORNtsabinem: mitochondrial basic amino acid transporter, orn for arg-L | L-Ornithine [cytoplasm] + L-Arginine [mitochondrion] <=> L-Arginine [cytoplasm] + L-Ornithine [mitochondrion] | several | - | Naga_100297g2 or Naga_100016g81 | -
TrsabineNa1tsabinem: Sodium transport, mitochondria | Sodium cation [mitochondrion] <=> Sodium cation [cytoplasm] | several | - | - | -
TrsabineUREAtsabinem: Urea active transporter, mitochondrial | Urea [cytoplasm] + Sodium cation [cytoplasm] <=> Urea [mitochondrion] + Sodium cation [mitochondrion] | several | - | Naga_100311g2 or Naga_100311g2 | -